# Cardiolipin Biosynthesis CL(14:1(9Z)/16:1(9Z)/16:1(9Z)/16:1(9Z)) (SMP0097300, PW098323)

Organism: Drosophila melanogaster
Category: Metabolic

## Steps
1. NADH + Dihydroxyacetone phosphate + Hydrogen Ion => NAD + Glycerol 3-phosphate; catalysed by Glycerol-3-phosphate dehydrogenase [NAD(+)], cytoplasmic (Gpdh)
2. Myristoleoyl-CoA + Glycerol 3-phosphate => Coenzyme A + LPA(14:1(9Z)/0:0); catalysed by BcDNA.GH07066 (mino)
3. LPA(14:1(9Z)/0:0) + Palmitoleyl-CoA => Coenzyme A + PA(14:1(9Z)/16:1(9Z)); catalysed by 1-acyl-sn-glycerol-3-phosphate acyltransferase (Agpat1)
4. Transport: PA(14:1(9Z)/16:1(9Z)) [Mitochondrial Outer Membrane] => PA(14:1(9Z)/16:1(9Z)) [Mitochondrial Inner Membrane]
5. PA(14:1(9Z)/16:1(9Z)) + Cytidine triphosphate => CDP-DG(14:1(9Z)/16:1(9Z)) + Pyrophosphate; catalysed by Phosphatidate cytidylyltransferase (CdsA-RA); EC 2.7.7.41
6. CDP-DG(14:1(9Z)/16:1(9Z)) + Glycerol 3-phosphate => PGP(14:1(9Z)/16:1(9Z)) + Cytidine monophosphate; catalysed by CDP-diacylglycerol--glycerol-3-phosphate 3-phosphatidyltransferase (PL D); EC 2.7.8.5
7. PGP(14:1(9Z)/16:1(9Z)) + Water => PG(14:1(9Z)/16:1(9Z)) + Phosphate; catalysed by Phosphatidylglycerophosphatase and protein-tyrosine phosphatase 1 (PTPMT1)
8. PG(14:1(9Z)/16:1(9Z)) + CDP-DG(16:1(9Z)/16:1(9Z)) => CL(14:1(9Z)/16:1(9Z)/16:1(9Z)/16:1(9Z)) + Cytidine monophosphate; catalysed by Probable cardiolipin synthase (CMP-forming) (CLS)

## Linked pathways
Glycolysis via Dihydroxyacetone phosphate

## Proteins
Phosphatidate cytidylyltransferase (CdsA-RA, B6IDT4); BcDNA.GH07066 (mino, Q9Y137); 1-acyl-sn-glycerol-3-phosphate acyltransferase (Agpat1, Q9VYJ4); Glycerol-3-phosphate dehydrogenase [NAD(+)], cytoplasmic (Gpdh, Q9VML0); CDP-diacylglycerol--glycerol-3-phosphate 3-phosphatidyltransferase (PL D, Q9VE36); Phosphatidylglycerophosphatase and protein-tyrosine phosphatase 1 (PTPMT1, Q9VCI6); Probable cardiolipin synthase (CMP-forming) (CLS, Q9VBN4)

## Metabolites
CDP-DG(14:1(9Z)/16:1(9Z)); CDP-DG(16:1(9Z)/16:1(9Z)); CL(14:1(9Z)/16:1(9Z)/16:1(9Z)/16:1(9Z)); Coenzyme A; Cytidine monophosphate; Cytidine triphosphate; Dihydroxyacetone phosphate; Glycerol 3-phosphate; Hydrogen Ion; LPA(14:1(9Z)/0:0); Myristoleoyl-CoA; NAD; NADH; PA(14:1(9Z)/16:1(9Z)); PG(14:1(9Z)/16:1(9Z)); PGP(14:1(9Z)/16:1(9Z)); Palmitoleyl-CoA; Phosphate; Pyrophosphate; Water

## Description
Cardiolipin (CL) is an important component of the inner mitochondrial membrane where it constitutes about 20% of the total lipid composition. It is essential for the optimal function of numerous enzymes that are involved in mitochondrial energy metabolism (Wikipedia). Cardiolipin biosynthesis occurs mainly in the mitochondria, but there also exists an alternative synthesis route for CDP-diacylglycerol that takes place in the endoplasmic reticulum. This second route may supplement this pathway. All membrane-localized enzymes are coloured dark green in the image. First, dihydroxyacetone phosphate (or glycerone phosphate) from glycolysis is used by the cytosolic enzyme glycerol-3-phosphate dehydrogenase [NAD(+)] to synthesize sn-glycerol 3-phosphate. Second, the mitochondrial outer membrane enzyme glycerol-3-phosphate acyltransferase esterifies an acyl-group to the sn-1 position of sn-glycerol 3-phosphate to form 1-acyl-sn-glycerol 3-phosphate (lysophosphatidic acid or LPA). Third, the enzyme 1-acyl-sn-glycerol-3-phosphate acyltransferase converts LPA into phosphatidic acid (PA or 1,2-diacyl-sn-glycerol 3-phosphate) by esterifying an acyl-group to the sn-2 position of the glycerol backbone. PA is then transferred to the inner mitochondrial membrane to continue cardiolipin synthesis. Fourth, magnesium-dependent phosphatidate cytidylyltransferase catalyzes the conversion of PA into CDP-diacylglycerol. Fifth, CDP-diacylglycerol--glycerol-3-phosphate 3-phosphatidyltransferase synthesizes phosphatidylglycerophosphate (PGP). Sixth, phosphatidylglycerophosphatase and protein-tyrosine phosphatase dephosphorylates PGP to form phosphatidylglycerol (PG). Last, cardiolipin synthase catalyzes the synthesis of cardiolipin by transferring a phosphatidyl group from a second CDP-diacylglycerol to PG. It requires a divalent metal cation cofactor.